One subsystem of all_models_refined (auz107/DS_Lab), a genome-scale metabolic model of Helicobacter pylori: 3 reactions and 2 genes.

reaction | equation | compartment | EC | gene rule | PMID
purine-nucleoside phosphorylase (Adenosine) | Adenosine + Phosphate <=> Adenine + alpha-D-Ribose 1-phosphate | cytosol | 2.4.2.1 | HP1178 | -
adenine phosphoribosyltransferase | Adenine + 5-Phospho-alpha-D-ribose 1-diphosphate => AMP + Diphosphate | cytosol | 2.4.2.7, 2.4.2.8 | HP0572 | -
purine-nucleoside phosphorylase (Deoxyadenosine) | Deoxyadenosine + Phosphate <=> 2-Deoxy-D-ribose 1-phosphate + Adenine | cytosol | 2.4.2.1 | HP1178 | -

Genes: HP0572, HP1178

Subsystem: Salvage pathway of ATP